One subsystem of Weissella_confusa_MAG_01_testmultiplegenomes (TheMEMOLab/SalmonMicrobialGenomeAtlas_SMGA), a genome-scale metabolic model of Weissella confusa: 4 reactions and 2 genes.
The model file names no subsystems; reactions are grouped by the subsystem or pathway that their identifiers have in BiGG, VMH, KEGG or MetaCyc, so a group may be only a fragment of its pathway.

1. sn Glycero 3 phosphocholine glycerophosphohydrolase, EC 3.1.4.2, 3.1.4.46
   H2O + Sn-Glycero-3-phosphocholine → H+ + Glycerol 3-phosphate + Choline  (cytosol)
   Genes: Weissella_confusa_MAG_01__testmultiplegenomes.RAST.CDS.596

2. sn Glycerol 3 phosphate NAD plus 2 oxidoreductase, EC 1.1.1.8, 1.1.1.94
   NAD+ + Glycerol 3-phosphate ⇌ H+ + NADH + Dihydroxyacetone phosphate  (cytosol)
   Genes: Weissella_confusa_MAG_01__testmultiplegenomes.RAST.CDS.642

3. sn Glycerol 3 phosphate NADP plus 2 oxidoreductase, EC 1.1.1.94
   NADP+ + Glycerol 3-phosphate ⇌ H+ + NADPH + Dihydroxyacetone phosphate  (cytosol)
   Genes: Weissella_confusa_MAG_01__testmultiplegenomes.RAST.CDS.642

4. sn Glycero 3 phosphoethanolamine glycerophosphohydrolase, EC 3.1.4.2, 3.1.4.46
   H2O + Sn-Glycero-3-phosphoethanolamine → H+ + Glycerol 3-phosphate + Ethanolamine  (cytosol)
   Genes: Weissella_confusa_MAG_01__testmultiplegenomes.RAST.CDS.596

Genes: Weissella_confusa_MAG_01__testmultiplegenomes.RAST.CDS.642, Weissella_confusa_MAG_01__testmultiplegenomes.RAST.CDS.596

Subsystem: Glycerophospholipid metabolism